Lysine metabolism in Enterococcus faecalis B2391
Subsystem of AGORA2 Enterococcus faecalis B2391, a genome-scale metabolic model of Enterococcus faecalis B2391, version 2.01. It holds 7 reactions and 6 genes.

- L-Aspartate 4-semialdehyde + Pyruvate <=> 4-hydroxy-tetrahydrodipicolinate + H2O + H+ in the cytosol. 4-hydroxy-tetrahydrodipicolinate synthase, encoded by 1157356.3.1141.peg.
- 4-hydroxy-tetrahydrodipicolinate + H+ + NADH <=> H2O + NAD+ + 2,3,4,5-Tetrahydrodipicolinate in the cytosol. 4-hydroxy-tetrahydrodipicolinate reductase, encoded by 1157356.3.1498.peg.
- L-glutamate + H2O + H+ + 2,3,4,5-Tetrahydrodipicolinate => LL-2,6-Diaminoheptanedioate + 2-Oxoglutarate in the cytosol. L,L-diaminopimelate aminotransferase (irreversible), encoded by 1157356.3.1093.peg.
- LL-2,6-Diaminoheptanedioate <=> meso-2,6-Diaminoheptanedioate in the cytosol. diaminopimelate epimerase (EC 5.1.1.7), encoded by S9U_RS06330.
- 2-Oxoglutarate + N6-Acetyl-LL-2,6-diaminoheptanedioate <=> N Acetyl L 2 amino 6 oxopimelate + L-glutamate in the cytosol. Acetyl-L,L-diaminopimelate aminotransferase (EC 2.6.1.-), encoded by 1157356.3.1094.peg.
- H2O + N6-Acetyl-LL-2,6-diaminoheptanedioate => LL-2,6-Diaminoheptanedioate + Acetate in the cytosol. N-acetyl-L,L-diaminopimelate deacetylase irreversible, encoded by 1157356.3.446_17.peg.
- H+ + L-lysine => 1,5-Diaminopentane + CO2 in the cytosol. lysine decarboxylase (EC 4.1.1.18), no gene assigned.

Genes: 1157356.3.1093.peg, 1157356.3.1498.peg, 1157356.3.1141.peg, 1157356.3.1094.peg, 1157356.3.446_17.peg, S9U_RS06330